Fructose and mannose metabolism in Staphylococcus epidermidis VCU144
Subsystem of AGORA2 Staphylococcus epidermidis VCU144, a genome-scale metabolic model of Staphylococcus epidermidis VCU144, version 2.01. It holds 14 reactions and 25 genes.

- ATP + Erythritol <=> ADP + D-Erythritol 4-phosphate in the cytosol. ATP:erythritol 4-phosphotransferase, encoded by WP_002439580.1 or SEVCU144_RS07035.
- D-Fructose 1-phosphate <=> Dihydroxyacetone phosphate + D-Glyceraldehyde in the cytosol. D-Fructose 1-Phosphate D-Glyceraldehyde-3-Phosphate-Lyase (EC 4.1.2.13), encoded by SEVCU144_RS04570.
- ATP + D-Glyceraldehyde => ADP + Glyceraldehyde 3-phosphate + H+ in the cytosol. Triokinase (EC 2.7.1.28), encoded by SEVCU144_RS00560 or WP_002468694.1 or WP_002468205.1 or SEVCU144_RS05345.
- ATP + L-fucose => ADP + L-Fucose 1-phosphate + H+ in the cytosol. Fucokinase (EC 2.7.1.52), encoded by WP_001830344.1 or SEVCU144_RS00350.
- ATP + D-Mannose => ADP + H+ + D-Mannose 6-phosphate in the cytosol. Hexokinase (D-Mannose:ATP) (EC 2.7.1.1, 2.7.1.7), no gene assigned.
- D-Mannose 6-phosphate <=> D-Fructose 6-phosphate in the cytosol. Mannose-6-Phosphate Isomerase (EC 5.3.1.8), encoded by (EQW00_RS03985 or SEVCU144_RS09075) or (WP_002467812.1 or SEVCU144_RS04660).
- ADP + D-Fructose 6-phosphate <=> AMP + D-Fructose 1,6-bisphosphate + H+ in the cytosol. ADP:D-fructose-6-phosphate 1-phosphotransferase, encoded by SEVCU144_RS09850 or rbsK.
- D-Fructose 6-phosphate + ITP(3-) <=> D-Fructose 1,6-bisphosphate + H+ + IDP(3-) in the cytosol. ITP:D-fructose-6-phosphate 1-phosphotransferase, encoded by SEVCU144_RS07900 or SEVCU144_RS07895 or EQW00_RS11005.
- D-Fructose 6-phosphate + UTP => D-Fructose 1,6-bisphosphate + H+ + UDP in the cytosol. UTP:D-Fructose-6-Phosphate 1-Phosphotransferase, encoded by EQW00_RS11005 or SEVCU144_RS07900 or SEVCU144_RS07895.
- D-Mannose 1-phosphate <=> D-Mannose 6-phosphate in the cytosol. Phosphomannomutase (EC 5.4.2.8), encoded by SEVCU144_RS05545.
- H2O + NAD+ + Salicylaldehyde <=> 2 H+ + NADH + Salicylic acid, o-Hydroxybenzoic acid in the cytosol. salicylaldehyde:NAD+ oxidoreductase, encoded by SEVCU144_RS07605 or EQW00_RS07295.
- D-glucose <=> D-Fructose in the cytosol. xylose isomerase (EC 5.3.1.5), encoded by EQW00_RS09345 or SEVCU144_RS08590.
- ATP + D-Fructose => ADP + D-Fructose 6-phosphate + H+ in the cytosol. Hexokinase (D-Fructose:ATP) (EC 2.7.1.1, 2.7.1.4), encoded by SEVCU144_RS04190 or WP_002468351.1.
- D-Tagatose 6-phosphate + UTP <=> H+ + D-Tagatose 1,6-biphosphate + UDP in the cytosol. UTP:D-Tagatose 6-phosphate 1-phosphotransferase, encoded by SEVCU144_RS07895 or SEVCU144_RS07900 or EQW00_RS11005.

Genes: SEVCU144_RS09850, rbsK, WP_002439580.1, SEVCU144_RS07035, SEVCU144_RS04570, WP_001830344.1, SEVCU144_RS00350, SEVCU144_RS04190, WP_002468351.1, SEVCU144_RS07900, SEVCU144_RS07895, EQW00_RS11005, EQW00_RS03985, SEVCU144_RS09075, WP_002467812.1, SEVCU144_RS04660, SEVCU144_RS05545, SEVCU144_RS07605, EQW00_RS07295, SEVCU144_RS00560, WP_002468694.1, WP_002468205.1, SEVCU144_RS05345, EQW00_RS09345, SEVCU144_RS08590